Vitamin B6 metabolism,MetaCyc:pyridoxal 5'-phosphate salvage II (plants),MetaCyc:pyridoxal 5'-phosphate salvage I in an organism or community that the file does not name
Subsystem of ArabidopsisCoreModel (emilpaulitz/PCM), a genome-scale metabolic model of an organism or community that the file does not name. It holds 6 reactions and 2 genes.

reaction | equation | compartment | EC | gene rule | PMID
pyridoxine:NADP+ 4-oxidoreductase | NADP+ + Pyridoxine ⇌ H+ + NADPH + Pyridoxal | chloroplast | 1.1.1.65 | At5g53580 | -
ATP:pyridoxal 5'-phosphotransferase | H+ + ATP + Pyridoxal → ADP + Pyridoxal phosphate | chloroplast | 2.7.1.35 | - | -
ATP:pyridoxine 5'-phosphotransferase | H+ + ATP + Pyridoxine → ADP + Pyridoxine phosphate | chloroplast | 2.7.1.35 | - | -
pyridoxine 5'-phosphate:oxygen oxidoreductase | O2 + Pyridoxine phosphate → Hydrogen peroxide + Pyridoxal phosphate | chloroplast | 1.4.3.5 | At5g49970 | -
ATP:pyridoxal 5'-phosphotransferase | H+ + ATP + Pyridoxamine → ADP + Pyridoxamine phosphate | chloroplast | 2.7.1.35 | - | -
pyridoxamine-5'-phosphate:oxygen oxidoreductase (deaminating) | H2O + H+ + O2 + Pyridoxamine phosphate → Ammonia + Hydrogen peroxide + Pyridoxal phosphate | chloroplast | 1.4.3.5 | At5g49970 | -

Genes: At5g49970, At5g53580